One subsystem of Model Exported from COBRA Toolbox (emilpaulitz/PCM), a genome-scale metabolic model of an organism or community that the file does not name: 4 reactions and 9 genes.

1. acetyl-CoA:L-serine O-acetyltransferase, EC 2.3.1.30
   [FA0705] CoA 2:0 [Acetyl coenzyme A] + Serine => CoA + O-Acetyl-L-serine  (chloroplast)
   Genes: KIW84_045404 or KIW84_054761

2. O3-Acetyl-L-serine acetate-lyase (adding hydrogen sulfide), EC 2.5.1.47
   O-Acetyl-L-serine + Hydrogen selenide => Acetate + H+, proton + L-Selenocysteine  (chloroplast)
   Genes: KIW84_032860 or KIW84_033587 or KIW84_073094 or lcl_JAMSHJ010000007.1_prot_KAI5386820.1_4416

3. O-phosphorylhomoserine:selenocysteine Se-(3-amino-3-carboxypropyl)transferase;, EC 2.5.1.48
   L-Selenocysteine + O-Phosphorylhomoserine => Orthophosphate + 2 H+, proton + L-Selenocystathionine  (chloroplast)
   Genes: KIW84_036023
   Note: Imported from aragem model, gpr from Uniprot

4. 5-methyltetrahydropteroyltri-L-glutamate:L-selenohomocysteine Se-methyltransferase, EC 2.1.1.14
   5-Methyltetrahydropteroyltri-L-glutamate + Selenohomocysteine => Tetrahydropteroyltri-L-glutamate + L-Selenomethionine  (chloroplast)
   Genes: KIW84_053235 or lcl_JAMSHJ010000005.1_prot_KAI5406887.1_4680

Genes: KIW84_045404, KIW84_054761, KIW84_032860, KIW84_033587, KIW84_073094, lcl_JAMSHJ010000007.1_prot_KAI5386820.1_4416, KIW84_053235, lcl_JAMSHJ010000005.1_prot_KAI5406887.1_4680, KIW84_036023

Subsystem: MetaCyc:seleno-amino acid biosynthesis (plants)